# Metabolic pathways - Trinickia violacea (part 1 of 8)
KEGG pathway tvl01100
Organism: Trinickia violacea (Prokaryotes > Bacteria > Betaproteobacteria > Trinickia)
The steps and any description are KEGG's general ones. This genome's genes are matched to them by orthology.
Only part of this genome's gene assignments is listed here.
Class: Pathway map

Fatty acid biosynthesis, elongation (module M00083, complete in this genome):
Step 1: Acetyl-[acyl-carrier protein] + Malonyl-[acyl-carrier protein] <=> Acetoacetyl-[acp]. Acetyl-[acyl-carrier protein] + Malonyl-[acyl-carrier protein] <=> Acetoacetyl-[acp] + CO2 + Acyl-carrier protein (R04355, EC 2.3.1.179, 2.3.1.41). Catalysed by 3-oxoacyl-[acyl-carrier-protein] synthase I: FAZ95_06650, FAZ95_16390; 3-oxoacyl-[acyl-carrier-protein] synthase II: fabF (FAZ95_15715).
Step 2: Acetoacetyl-[acp] <=> (3R)-3-Hydroxybutanoyl-[acyl-carrier protein]. (3R)-3-Hydroxybutanoyl-[acyl-carrier protein] + NADP+ <=> Acetoacetyl-[acp] + NADPH + H+ (R04533, EC 1.1.1.100). Catalysed by 3-oxoacyl-[acyl-carrier protein] reductase: FAZ95_34875.
Step 3: (3R)-3-Hydroxybutanoyl-[acyl-carrier protein] <=> But-2-enoyl-[acyl-carrier protein]. (3R)-3-Hydroxybutanoyl-[acyl-carrier protein] <=> But-2-enoyl-[acyl-carrier protein] + H2O (R04428, EC 4.2.1.59). Catalysed by 3-hydroxyacyl-[acyl-carrier-protein] dehydratase: fabZ (FAZ95_09155).
Step 4: But-2-enoyl-[acyl-carrier protein] <=> Butyryl-[acp]. Butyryl-[acp] + NAD+ <=> But-2-enoyl-[acyl-carrier protein] + NADH + H+ (R04429, EC 1.3.1.9). Catalysed by enoyl-[acyl-carrier protein] reductase I: fabI (FAZ95_08840), fabI (FAZ95_12380), fabI (FAZ95_27705). Alternatively: Butyryl-[acp] + NADP+ <=> But-2-enoyl-[acyl-carrier protein] + NADPH + H+ (R04430, EC 1.3.1.10). Catalysed by enoyl-[acyl-carrier protein] reductase I: fabI.
Step 5: Butyryl-[acp] + Malonyl-[acyl-carrier protein] <=> 3-Oxohexanoyl-[acp]. Butyryl-[acp] + Malonyl-[acyl-carrier protein] <=> 3-Oxohexanoyl-[acp] + CO2 + Acyl-carrier protein (R04952, EC 2.3.1.179, 2.3.1.41). Catalysed by 3-oxoacyl-[acyl-carrier-protein] synthase I: FAZ95_06650, FAZ95_16390; 3-oxoacyl-[acyl-carrier-protein] synthase II: fabF.
Step 6: 3-Oxohexanoyl-[acp] <=> (3R)-3-Hydroxyhexanoyl-[acyl-carrier protein]. (3R)-3-Hydroxyhexanoyl-[acyl-carrier protein] + NADP+ <=> 3-Oxohexanoyl-[acp] + NADPH + H+ (R04953, EC 1.1.1.100). Catalysed by 3-oxoacyl-[acyl-carrier protein] reductase: FAZ95_34875.
Step 7: (3R)-3-Hydroxyhexanoyl-[acyl-carrier protein] <=> trans-Hex-2-enoyl-[acp]. (3R)-3-Hydroxyhexanoyl-[acyl-carrier protein] <=> trans-Hex-2-enoyl-[acp] + H2O (R04954, EC 4.2.1.59). Catalysed by 3-hydroxyacyl-[acyl-carrier-protein] dehydratase: fabZ.
Step 8: trans-Hex-2-enoyl-[acp] <=> Hexanoyl-[acp]. Hexanoyl-[acp] + NAD+ <=> trans-Hex-2-enoyl-[acp] + NADH + H+ (R04955, EC 1.3.1.9). Catalysed by enoyl-[acyl-carrier protein] reductase I: fabI. Alternatively: Hexanoyl-[acp] + NADP+ <=> trans-Hex-2-enoyl-[acp] + NADPH + H+ (R04956, EC 1.3.1.10). Catalysed by enoyl-[acyl-carrier protein] reductase I: fabI.
Step 9: Hexanoyl-[acp] + Malonyl-[acyl-carrier protein] <=> 3-Oxooctanoyl-[acp]. Hexanoyl-[acp] + Malonyl-[acyl-carrier protein] <=> 3-Oxooctanoyl-[acp] + CO2 + Acyl-carrier protein (R04957, EC 2.3.1.179, 2.3.1.41). Catalysed by 3-oxoacyl-[acyl-carrier-protein] synthase I: FAZ95_06650, FAZ95_16390; 3-oxoacyl-[acyl-carrier-protein] synthase II: fabF.
Step 10: 3-Oxooctanoyl-[acp] <=> (3R)-3-Hydroxyoctanoyl-[acyl-carrier protein]. (3R)-3-Hydroxyoctanoyl-[acyl-carrier protein] + NADP+ <=> 3-Oxooctanoyl-[acp] + NADPH + H+ (R04536, EC 1.1.1.100). Catalysed by 3-oxoacyl-[acyl-carrier protein] reductase: FAZ95_34875.
Step 11: (3R)-3-Hydroxyoctanoyl-[acyl-carrier protein] <=> trans-Oct-2-enoyl-[acp]. (3R)-3-Hydroxyoctanoyl-[acyl-carrier protein] <=> trans-Oct-2-enoyl-[acp] + H2O (R04537, EC 4.2.1.59). Catalysed by 3-hydroxyacyl-[acyl-carrier-protein] dehydratase: fabZ.
Step 12: trans-Oct-2-enoyl-[acp] <=> Octanoyl-[acp]. Octanoyl-[acp] + NAD+ <=> trans-Oct-2-enoyl-[acp] + NADH + H+ (R04958, EC 1.3.1.9). Catalysed by enoyl-[acyl-carrier protein] reductase I: fabI. Alternatively: Octanoyl-[acp] + NADP+ <=> trans-Oct-2-enoyl-[acp] + NADPH + H+ (R04959, EC 1.3.1.10). Catalysed by enoyl-[acyl-carrier protein] reductase I: fabI.
Step 13: Octanoyl-[acp] + Malonyl-[acyl-carrier protein] <=> 3-Oxodecanoyl-[acp]. Octanoyl-[acp] + Malonyl-[acyl-carrier protein] <=> 3-Oxodecanoyl-[acp] + CO2 + Acyl-carrier protein (R04960, EC 2.3.1.179, 2.3.1.41). Catalysed by 3-oxoacyl-[acyl-carrier-protein] synthase I: FAZ95_06650, FAZ95_16390; 3-oxoacyl-[acyl-carrier-protein] synthase II: fabF.
Step 14: 3-Oxodecanoyl-[acp] <=> (3R)-3-Hydroxydecanoyl-[acyl-carrier protein]. (3R)-3-Hydroxydecanoyl-[acyl-carrier protein] + NADP+ <=> 3-Oxodecanoyl-[acp] + NADPH (R04534, EC 1.1.1.100). Catalysed by 3-oxoacyl-[acyl-carrier protein] reductase: FAZ95_34875.
Step 15: (3R)-3-Hydroxydecanoyl-[acyl-carrier protein] <=> trans-Dec-2-enoyl-[acp]. (3R)-3-Hydroxydecanoyl-[acyl-carrier protein] <=> trans-Dec-2-enoyl-[acp] + H2O (R04535, EC 4.2.1.59). Catalysed by 3-hydroxyacyl-[acyl-carrier-protein] dehydratase: fabZ.
Step 16: trans-Dec-2-enoyl-[acp] <=> Decanoyl-[acp]. Decanoyl-[acp] + NAD+ <=> trans-Dec-2-enoyl-[acp] + NADH + H+ (R04961, EC 1.3.1.9). Catalysed by enoyl-[acyl-carrier protein] reductase I: fabI. Alternatively: Decanoyl-[acp] + NADP+ <=> trans-Dec-2-enoyl-[acp] + NADPH + H+ (R04962, EC 1.3.1.10). Catalysed by enoyl-[acyl-carrier protein] reductase I: fabI.
Step 17: Decanoyl-[acp] + Malonyl-[acyl-carrier protein] <=> 3-Oxododecanoyl-[acp]. Decanoyl-[acp] + Malonyl-[acyl-carrier protein] <=> 3-Oxododecanoyl-[acp] + CO2 + Acyl-carrier protein (R04963, EC 2.3.1.179, 2.3.1.41). Catalysed by 3-oxoacyl-[acyl-carrier-protein] synthase I: FAZ95_06650, FAZ95_16390; 3-oxoacyl-[acyl-carrier-protein] synthase II: fabF.
Step 18: 3-Oxododecanoyl-[acp] <=> (3R)-3-Hydroxydodecanoyl-[acyl-carrier protein]. (3R)-3-Hydroxydodecanoyl-[acyl-carrier protein] + NADP+ <=> 3-Oxododecanoyl-[acp] + NADPH + H+ (R04964, EC 1.1.1.100). Catalysed by 3-oxoacyl-[acyl-carrier protein] reductase: FAZ95_34875.
Step 19: (3R)-3-Hydroxydodecanoyl-[acyl-carrier protein] <=> trans-Dodec-2-enoyl-[acp]. (3R)-3-Hydroxydodecanoyl-[acyl-carrier protein] <=> trans-Dodec-2-enoyl-[acp] + H2O (R04965, EC 4.2.1.59). Catalysed by 3-hydroxyacyl-[acyl-carrier-protein] dehydratase: fabZ.
Step 20: trans-Dodec-2-enoyl-[acp] <=> Dodecanoyl-[acyl-carrier protein]. Dodecanoyl-[acyl-carrier protein] + NAD+ <=> trans-Dodec-2-enoyl-[acp] + NADH + H+ (R04724, EC 1.3.1.9). Catalysed by enoyl-[acyl-carrier protein] reductase I: fabI. Alternatively: Dodecanoyl-[acyl-carrier protein] + NADP+ <=> trans-Dodec-2-enoyl-[acp] + NADPH + H+ (R04725, EC 1.3.1.10). Catalysed by enoyl-[acyl-carrier protein] reductase I: fabI.
Step 21: Dodecanoyl-[acyl-carrier protein] + Malonyl-[acyl-carrier protein] <=> 3-Oxotetradecanoyl-[acp]. Dodecanoyl-[acyl-carrier protein] + Malonyl-[acyl-carrier protein] <=> 3-Oxotetradecanoyl-[acp] + CO2 + Acyl-carrier protein (R04726, EC 2.3.1.179, 2.3.1.41). Catalysed by 3-oxoacyl-[acyl-carrier-protein] synthase I: FAZ95_06650, FAZ95_16390; 3-oxoacyl-[acyl-carrier-protein] synthase II: fabF.
Step 22: 3-Oxotetradecanoyl-[acp] <=> (3R)-3-Hydroxytetradecanoyl-[acyl-carrier protein]. (3R)-3-Hydroxytetradecanoyl-[acyl-carrier protein] + NADP+ <=> 3-Oxotetradecanoyl-[acp] + NADPH + H+ (R04566, EC 1.1.1.100). Catalysed by 3-oxoacyl-[acyl-carrier protein] reductase: FAZ95_34875.
Step 23: (3R)-3-Hydroxytetradecanoyl-[acyl-carrier protein] <=> trans-Tetradec-2-enoyl-[acp]. (3R)-3-Hydroxytetradecanoyl-[acyl-carrier protein] <=> trans-Tetradec-2-enoyl-[acp] + H2O (R04568, EC 4.2.1.59). Catalysed by 3-hydroxyacyl-[acyl-carrier-protein] dehydratase: fabZ.
Step 24: trans-Tetradec-2-enoyl-[acp] <=> Tetradecanoyl-[acp]. Tetradecanoyl-[acp] + NAD+ <=> trans-Tetradec-2-enoyl-[acp] + NADH + H+ (R04966, EC 1.3.1.9). Catalysed by enoyl-[acyl-carrier protein] reductase I: fabI. Alternatively: Tetradecanoyl-[acp] + NADP+ <=> trans-Tetradec-2-enoyl-[acp] + NADPH + H+ (R04967, EC 1.3.1.10). Catalysed by enoyl-[acyl-carrier protein] reductase I: fabI.
Step 25: Tetradecanoyl-[acp] + Malonyl-[acyl-carrier protein] <=> 3-Oxohexadecanoyl-[acp]. Tetradecanoyl-[acp] + Malonyl-[acyl-carrier protein] <=> 3-Oxohexadecanoyl-[acp] + CO2 + Acyl-carrier protein (R04968, EC 2.3.1.179, 2.3.1.41). Catalysed by 3-oxoacyl-[acyl-carrier-protein] synthase I: FAZ95_06650, FAZ95_16390; 3-oxoacyl-[acyl-carrier-protein] synthase II: fabF.
Step 26: 3-Oxohexadecanoyl-[acp] <=> (3R)-3-Hydroxypalmitoyl-[acyl-carrier protein]. (3R)-3-Hydroxypalmitoyl-[acyl-carrier protein] + NADP+ <=> 3-Oxohexadecanoyl-[acp] + NADPH + H+ (R04543, EC 1.1.1.100). Catalysed by 3-oxoacyl-[acyl-carrier protein] reductase: FAZ95_34875.
Step 27: (3R)-3-Hydroxypalmitoyl-[acyl-carrier protein] <=> trans-Hexadec-2-enoyl-[acp]. (3R)-3-Hydroxypalmitoyl-[acyl-carrier protein] <=> trans-Hexadec-2-enoyl-[acp] + H2O (R04544, EC 4.2.1.59). Catalysed by 3-hydroxyacyl-[acyl-carrier-protein] dehydratase: fabZ.
Step 28: trans-Hexadec-2-enoyl-[acp] <=> Hexadecanoyl-[acp]. Hexadecanoyl-[acp] + NAD+ <=> trans-Hexadec-2-enoyl-[acp] + NADH + H+ (R04969, EC 1.3.1.9). Catalysed by enoyl-[acyl-carrier protein] reductase I: fabI. Alternatively: Hexadecanoyl-[acp] + NADP+ <=> trans-Hexadec-2-enoyl-[acp] + NADPH + H+ (R04970, EC 1.3.1.10). Catalysed by enoyl-[acyl-carrier protein] reductase I: fabI.

beta-Oxidation (module M00087, complete in this genome):
Step 1: Palmitoyl-CoA <=> trans-Hexadec-2-enoyl-CoA. Palmitoyl-CoA + FAD <=> trans-Hexadec-2-enoyl-CoA + FADH2 (R01279, EC 1.3.8.7, 1.3.99.-). Catalysed by acyl-CoA dehydrogenase: FAZ95_13550, FAZ95_14910; acyl-CoA dehydrogenase: FAZ95_12585.
Step 2: trans-Hexadec-2-enoyl-CoA <=> (S)-3-Hydroxyhexadecanoyl-CoA. (S)-3-Hydroxyhexadecanoyl-CoA <=> trans-Hexadec-2-enoyl-CoA + H2O (R04738, EC 4.2.1.17). Catalysed by enoyl-CoA hydratase: FAZ95_19400.
Step 3: (S)-3-Hydroxyhexadecanoyl-CoA <=> 3-Oxopalmitoyl-CoA. (S)-3-Hydroxyhexadecanoyl-CoA + NAD+ <=> 3-Oxopalmitoyl-CoA + NADH + H+ (R04737, EC 1.1.1.35). Catalysed by 3-hydroxyacyl-CoA dehydrogenase: FAZ95_02710, FAZ95_06870, FAZ95_11230.
Step 4: 3-Oxopalmitoyl-CoA <=> Tetradecanoyl-CoA + Acetyl-CoA. Tetradecanoyl-CoA + Acetyl-CoA <=> CoA + 3-Oxopalmitoyl-CoA (R03991, EC 2.3.1.16). Catalysed by acetyl-CoA acyltransferase: FAZ95_02715.
Step 5: Tetradecanoyl-CoA <=> trans-Tetradec-2-enoyl-CoA. Tetradecanoyl-CoA + FAD <=> trans-Tetradec-2-enoyl-CoA + FADH2 (R03990, EC 1.3.8.7, 1.3.99.-). Catalysed by acyl-CoA dehydrogenase: FAZ95_13550, FAZ95_14910; acyl-CoA dehydrogenase: FAZ95_12585.
Step 6: trans-Tetradec-2-enoyl-CoA <=> (S)-3-Hydroxytetradecanoyl-CoA. (S)-3-Hydroxytetradecanoyl-CoA <=> trans-Tetradec-2-enoyl-CoA + H2O (R04740, EC 4.2.1.17). Catalysed by enoyl-CoA hydratase: FAZ95_19400.
Step 7: (S)-3-Hydroxytetradecanoyl-CoA <=> 3-Oxotetradecanoyl-CoA. (S)-3-Hydroxytetradecanoyl-CoA + NAD+ <=> 3-Oxotetradecanoyl-CoA + NADH (R04739, EC 1.1.1.35). Catalysed by 3-hydroxyacyl-CoA dehydrogenase: FAZ95_02710, FAZ95_06870, FAZ95_11230.
Step 8: 3-Oxotetradecanoyl-CoA <=> Lauroyl-CoA + Acetyl-CoA. Lauroyl-CoA + Acetyl-CoA <=> CoA + 3-Oxotetradecanoyl-CoA (R03858, EC 2.3.1.16). Catalysed by acetyl-CoA acyltransferase: FAZ95_02715.
Step 9: Lauroyl-CoA <=> 2-trans-Dodecenoyl-CoA. Lauroyl-CoA + FAD <=> 2-trans-Dodecenoyl-CoA + FADH2 (R03857, EC 1.3.8.7, 1.3.99.-). Catalysed by acyl-CoA dehydrogenase: FAZ95_13550, FAZ95_14910; acyl-CoA dehydrogenase: FAZ95_12585.
Step 10: 2-trans-Dodecenoyl-CoA <=> (S)-3-Hydroxydodecanoyl-CoA. (S)-3-Hydroxydodecanoyl-CoA <=> 2-trans-Dodecenoyl-CoA + H2O (R04170, EC 4.2.1.17). Catalysed by enoyl-CoA hydratase: FAZ95_19400.
Step 11: (S)-3-Hydroxydodecanoyl-CoA <=> 3-Oxododecanoyl-CoA. (S)-3-Hydroxydodecanoyl-CoA + NAD+ <=> 3-Oxododecanoyl-CoA + NADH + H+ (R04741, EC 1.1.1.35). Catalysed by 3-hydroxyacyl-CoA dehydrogenase: FAZ95_02710, FAZ95_06870, FAZ95_11230.
Step 12: 3-Oxododecanoyl-CoA <=> Decanoyl-CoA + Acetyl-CoA. Decanoyl-CoA + Acetyl-CoA <=> CoA + 3-Oxododecanoyl-CoA (R04742, EC 2.3.1.16). Catalysed by acetyl-CoA acyltransferase: FAZ95_02715.
Step 13: Decanoyl-CoA <=> trans-Dec-2-enoyl-CoA. Decanoyl-CoA + FAD <=> trans-Dec-2-enoyl-CoA + FADH2 (R04754, EC 1.3.8.7, 1.3.99.-). Catalysed by acyl-CoA dehydrogenase: FAZ95_13550, FAZ95_14910; acyl-CoA dehydrogenase: FAZ95_12585.
Step 14: trans-Dec-2-enoyl-CoA <=> (S)-Hydroxydecanoyl-CoA. (S)-Hydroxydecanoyl-CoA <=> trans-Dec-2-enoyl-CoA + H2O (R04744, EC 4.2.1.17). Catalysed by enoyl-CoA hydratase: FAZ95_19400.
Step 15: (S)-Hydroxydecanoyl-CoA <=> 3-Oxodecanoyl-CoA. (S)-Hydroxydecanoyl-CoA + NAD+ <=> 3-Oxodecanoyl-CoA + NADH + H+ (R04743, EC 1.1.1.35). Catalysed by 3-hydroxyacyl-CoA dehydrogenase: FAZ95_02710, FAZ95_06870, FAZ95_11230.
Step 16: 3-Oxodecanoyl-CoA <=> Octanoyl-CoA + Acetyl-CoA. Octanoyl-CoA + Acetyl-CoA <=> CoA + 3-Oxodecanoyl-CoA (R03778, EC 2.3.1.16). Catalysed by acetyl-CoA acyltransferase: FAZ95_02715.
Step 17: Octanoyl-CoA <=> trans-Oct-2-enoyl-CoA. Octanoyl-CoA + FAD <=> trans-Oct-2-enoyl-CoA + FADH2 (R03777, EC 1.3.8.7, 1.3.99.-). Catalysed by acyl-CoA dehydrogenase: FAZ95_13550, FAZ95_14910; acyl-CoA dehydrogenase: FAZ95_12585.
Step 18: trans-Oct-2-enoyl-CoA <=> (S)-3-Hydroxyoctanoyl-CoA. (S)-3-Hydroxyoctanoyl-CoA <=> trans-Oct-2-enoyl-CoA + H2O (R04746, EC 4.2.1.17). Catalysed by enoyl-CoA hydratase: FAZ95_19400.
Step 19: (S)-3-Hydroxyoctanoyl-CoA <=> 3-Oxooctanoyl-CoA. (S)-3-Hydroxyoctanoyl-CoA + NAD+ <=> 3-Oxooctanoyl-CoA + NADH + H+ (R04745, EC 1.1.1.35). Catalysed by 3-hydroxyacyl-CoA dehydrogenase: FAZ95_02710, FAZ95_06870, FAZ95_11230.
Step 20: 3-Oxooctanoyl-CoA <=> Hexanoyl-CoA + Acetyl-CoA. Hexanoyl-CoA + Acetyl-CoA <=> CoA + 3-Oxooctanoyl-CoA (R04747, EC 2.3.1.16). Catalysed by acetyl-CoA acyltransferase: FAZ95_02715.
Step 21: Hexanoyl-CoA <=> trans-Hex-2-enoyl-CoA. Hexanoyl-CoA + FAD <=> trans-Hex-2-enoyl-CoA + FADH2 (R04751, EC 1.3.8.1, 1.3.8.7, 1.3.99.-). Catalysed by butyryl-CoA dehydrogenase: FAZ95_01735; acyl-CoA dehydrogenase: FAZ95_13550, FAZ95_14910; acyl-CoA dehydrogenase: FAZ95_12585.
Step 22: trans-Hex-2-enoyl-CoA <=> (S)-Hydroxyhexanoyl-CoA. (S)-Hydroxyhexanoyl-CoA <=> trans-Hex-2-enoyl-CoA + H2O (R04749, EC 4.2.1.17). Catalysed by enoyl-CoA hydratase: FAZ95_19400.
Step 23: (S)-Hydroxyhexanoyl-CoA <=> 3-Oxohexanoyl-CoA. (S)-Hydroxyhexanoyl-CoA + NAD+ <=> 3-Oxohexanoyl-CoA + NADH + H+ (R04748, EC 1.1.1.35). Catalysed by 3-hydroxyacyl-CoA dehydrogenase: FAZ95_02710, FAZ95_06870, FAZ95_11230.
Step 24: 3-Oxohexanoyl-CoA <=> Butanoyl-CoA + Acetyl-CoA. Acetyl-CoA + Butanoyl-CoA <=> CoA + 3-Oxohexanoyl-CoA (R01177, EC 2.3.1.16, 2.3.1.9). Catalysed by acetyl-CoA C-acetyltransferase: FAZ95_01745, FAZ95_10080, FAZ95_10110, FAZ95_10170, FAZ95_11220, FAZ95_12600, FAZ95_14900, FAZ95_15125, FAZ95_16985, FAZ95_29270; acetyl-CoA acyltransferase: FAZ95_02715.
Step 25: Butanoyl-CoA <=> Crotonoyl-CoA. Butanoyl-CoA + FAD <=> FADH2 + Crotonoyl-CoA (R01175, EC 1.3.8.1, 1.3.8.7, 1.3.99.-). Catalysed by butyryl-CoA dehydrogenase: FAZ95_01735; acyl-CoA dehydrogenase: FAZ95_13550, FAZ95_14910; acyl-CoA dehydrogenase: FAZ95_12585.
Step 26: Crotonoyl-CoA <=> (S)-3-Hydroxybutanoyl-CoA. (S)-3-Hydroxybutanoyl-CoA <=> Crotonoyl-CoA + H2O (R03026, EC 4.2.1.150, 4.2.1.17). Catalysed by enoyl-CoA hydratase: FAZ95_19400; short-chain-enoyl-CoA hydratase: FAZ95_26245.
Step 27: (S)-3-Hydroxybutanoyl-CoA <=> Acetoacetyl-CoA. (S)-3-Hydroxybutanoyl-CoA + NAD+ <=> Acetoacetyl-CoA + NADH + H+ (R01975, EC 1.1.1.35). Catalysed by 3-hydroxyacyl-CoA dehydrogenase: FAZ95_02710, FAZ95_06870, FAZ95_11230.
Step 28: Acetoacetyl-CoA <=> Acetyl-CoA. 2 Acetyl-CoA <=> CoA + Acetoacetyl-CoA (R00238, EC 2.3.1.16, 2.3.1.9). Catalysed by acetyl-CoA C-acetyltransferase: FAZ95_01745, FAZ95_10080, FAZ95_10110, FAZ95_10170, FAZ95_11220, FAZ95_12600, FAZ95_14900, FAZ95_15125, FAZ95_16985, FAZ95_29270; acetyl-CoA acyltransferase: FAZ95_02715.

Citrate cycle (TCA cycle, Krebs cycle) (module M00009, complete in this genome):
Step 1: Acetyl-CoA + Oxaloacetate <=> Citrate. Citrate + CoA <=> Acetyl-CoA + H2O + Oxaloacetate (R00351, EC 2.3.3.1, 2.3.3.5). Catalysed by citrate synthase: FAZ95_04260, FAZ95_30425, gltA (FAZ95_37730); 2-methylcitrate synthase: prpC (FAZ95_15295), prpC (FAZ95_32530), prpC (FAZ95_37780).
Step 2: Citrate <=> Isocitrate. Citrate <=> cis-Aconitate + H2O (R01325, EC 4.2.1.3). Catalysed by aconitate hydratase A / 2-methylisocitrate dehydratase: acnA (FAZ95_37795). Then: Isocitrate <=> cis-Aconitate + H2O (R01900, EC 4.2.1.3). Catalysed by aconitate hydratase A / 2-methylisocitrate dehydratase: acnA. Alternatively: Citrate <=> Isocitrate (R01324, EC 4.2.1.3). Catalysed by aconitate hydratase A / 2-methylisocitrate dehydratase: acnA.
Step 3: Isocitrate <=> 2-Oxoglutarate. Isocitrate + NADP+ <=> Oxalosuccinate + NADPH + H+ (R01899, EC 1.1.1.42). Catalysed by isocitrate dehydrogenase: FAZ95_04340, FAZ95_32930. Then: Oxalosuccinate <=> 2-Oxoglutarate + CO2 (R00268, EC 1.1.1.42). Catalysed by isocitrate dehydrogenase: FAZ95_04340, FAZ95_32930. Alternatively: Isocitrate + NADP+ <=> 2-Oxoglutarate + CO2 + NADPH + H+ (R00267, EC 1.1.1.42). Catalysed by isocitrate dehydrogenase: FAZ95_04340, FAZ95_32930.
Step 4: 2-Oxoglutarate + Enzyme N6-(lipoyl)lysine => [Dihydrolipoyllysine-residue succinyltransferase] S-succinyldihydrolipoyllysine. 2-Oxoglutarate + Thiamin diphosphate <=> 3-Carboxy-1-hydroxypropyl-ThPP + CO2 (R00621, EC 1.2.4.2). Catalysed by 2-oxoglutarate dehydrogenase E1 component: FAZ95_12705. Then: 3-Carboxy-1-hydroxypropyl-ThPP + Enzyme N6-(lipoyl)lysine <=> [Dihydrolipoyllysine-residue succinyltransferase] S-succinyldihydrolipoyllysine + Thiamin diphosphate (R03316, EC 1.2.4.2). Catalysed by 2-oxoglutarate dehydrogenase E1 component: FAZ95_12705. Alternatively: 2-Oxoglutarate + Enzyme N6-(lipoyl)lysine <=> [Dihydrolipoyllysine-residue succinyltransferase] S-succinyldihydrolipoyllysine + CO2 (R01700, EC 1.2.4.2). Catalysed by 2-oxoglutarate dehydrogenase E1 component: FAZ95_12705.
Step 5: [Dihydrolipoyllysine-residue succinyltransferase] S-succinyldihydrolipoyllysine => Succinyl-CoA + Enzyme N6-(dihydrolipoyl)lysine. Succinyl-CoA + Enzyme N6-(dihydrolipoyl)lysine <=> CoA + [Dihydrolipoyllysine-residue succinyltransferase] S-succinyldihydrolipoyllysine (R02570, EC 2.3.1.61). Catalysed by 2-oxoglutarate dehydrogenase E2 component (dihydrolipoamide succinyltransferase): odhB (FAZ95_12700).
Step 6: Enzyme N6-(dihydrolipoyl)lysine <=> Enzyme N6-(lipoyl)lysine. Enzyme N6-(dihydrolipoyl)lysine + NAD+ <=> Enzyme N6-(lipoyl)lysine + NADH + H+ (R07618, EC 1.8.1.4). Catalysed by dihydrolipoyl dehydrogenase: lpdA (FAZ95_08515), FAZ95_10595, lpdA (FAZ95_12695).
Step 7: Succinyl-CoA <=> Succinate. ATP + Succinate + CoA <=> ADP + Orthophosphate + Succinyl-CoA (R00405, EC 6.2.1.5). Catalysed by succinyl-CoA synthetase alpha subunit: sucD (FAZ95_03585); succinyl-CoA synthetase beta subunit: sucC (FAZ95_03580).
Step 8: Succinate <=> Fumarate. Quinone + Succinate <=> Hydroquinone + Fumarate (R02164, EC 1.3.5.1). Catalysed by succinate dehydrogenase flavoprotein subunit: FAZ95_37745; succinate dehydrogenase iron-sulfur subunit: FAZ95_37740; succinate dehydrogenase cytochrome b subunit: sdhC (FAZ95_37755); succinate dehydrogenase membrane anchor subunit: sdhD (FAZ95_37750); succinate dehydrogenase flavoprotein subunit: FAZ95_15350; succinate dehydrogenase iron-sulfur subunit: FAZ95_15375; succinate dehydrogenase subunit C: FAZ95_15370; succinate dehydrogenase subunit D: sdhC (FAZ95_15365).
Step 9: Fumarate <=> (S)-Malate. (S)-Malate <=> Fumarate + H2O (R01082, EC 4.2.1.2). Catalysed by fumarate hydratase, class I: FAZ95_06335; fumarate hydratase, class II: fumC (FAZ95_15945).
Step 10: (S)-Malate <=> Oxaloacetate. (S)-Malate + NAD+ <=> Oxaloacetate + NADH + H+ (R00342, EC 1.1.1.37). Catalysed by malate dehydrogenase: FAZ95_32230, FAZ95_37765.

Valine/isoleucine biosynthesis, pyruvate => valine / 2-oxobutanoate => isoleucine (module M00019, complete in this genome):
Step 1: Pyruvate <=> (S)-2-Acetolactate. (S)-2-Acetolactate + CO2 <=> 2 Pyruvate (R00226, EC 2.2.1.6). Catalysed by acetolactate synthase I/II/III large subunit: FAZ95_00125, FAZ95_05920; acetolactate synthase I/III small subunit: ilvN (FAZ95_05925).
Step 2: (S)-2-Acetolactate <=> 3-Hydroxy-3-methyl-2-oxobutanoic acid (R05071, EC 1.1.1.86). Catalysed by ketol-acid reductoisomerase: ilvC (FAZ95_05930).
Step 3: 3-Hydroxy-3-methyl-2-oxobutanoic acid => (R)-2,3-Dihydroxy-3-methylbutanoate. (R)-2,3-Dihydroxy-3-methylbutanoate + NADP+ <=> 3-Hydroxy-3-methyl-2-oxobutanoic acid + NADPH + H+ (R04440, EC 1.1.1.86). Catalysed by ketol-acid reductoisomerase: ilvC.
- Alternative to steps 2-3: (S)-2-Acetolactate => (R)-2,3-Dihydroxy-3-methylbutanoate. (R)-2,3-Dihydroxy-3-methylbutanoate + NADP+ <=> (S)-2-Acetolactate + NADPH + H+ (R04439, EC 1.1.1.86). Catalysed by ketol-acid reductoisomerase: ilvC.
Step 4: (R)-2,3-Dihydroxy-3-methylbutanoate <=> 3-Methyl-2-oxobutanoic acid. (R)-2,3-Dihydroxy-3-methylbutanoate <=> 3-Methyl-2-oxobutanoic acid + H2O (R04441, EC 4.2.1.9). Catalysed by dihydroxy-acid dehydratase: ilvD (FAZ95_04820), ilvD (FAZ95_05355).
Step 5: 3-Methyl-2-oxobutanoic acid <=> L-Valine. L-Valine + 2-Oxoglutarate <=> 3-Methyl-2-oxobutanoic acid + L-Glutamate (R01214, EC 2.6.1.42). Catalysed by branched-chain amino acid aminotransferase: FAZ95_03640.
Step 6: New starting compound: 2-Oxobutanoate <=> (S)-2-Aceto-2-hydroxybutanoate. Pyruvate + 2-Oxobutanoate <=> (S)-2-Aceto-2-hydroxybutanoate + CO2 (R08648, EC 2.2.1.6). Catalysed by acetolactate synthase I/II/III large subunit: FAZ95_00125, FAZ95_05920; acetolactate synthase I/III small subunit: ilvN.
Step 7: (S)-2-Aceto-2-hydroxybutanoate <=> (R)-3-Hydroxy-3-methyl-2-oxopentanoate (R05069, EC 1.1.1.86). Catalysed by ketol-acid reductoisomerase: ilvC.
Step 8: (R)-3-Hydroxy-3-methyl-2-oxopentanoate => (R)-2,3-Dihydroxy-3-methylpentanoate. (R)-2,3-Dihydroxy-3-methylpentanoate + NADP+ <=> (R)-3-Hydroxy-3-methyl-2-oxopentanoate + NADPH + H+ (R05068, EC 1.1.1.86). Catalysed by ketol-acid reductoisomerase: ilvC.
Step 9: (R)-2,3-Dihydroxy-3-methylpentanoate <=> (S)-3-Methyl-2-oxopentanoic acid. (R)-2,3-Dihydroxy-3-methylpentanoate <=> (S)-3-Methyl-2-oxopentanoic acid + H2O (R05070, EC 4.2.1.9). Catalysed by dihydroxy-acid dehydratase: ilvD.
Step 10: (S)-3-Methyl-2-oxopentanoic acid <=> L-Isoleucine. L-Isoleucine + 2-Oxoglutarate <=> (S)-3-Methyl-2-oxopentanoic acid + L-Glutamate (R02199, EC 2.6.1.42). Catalysed by branched-chain amino acid aminotransferase: FAZ95_03640.

Heme biosynthesis, plants and bacteria, glutamate => heme (module M00121, complete in this genome):
Step 1: L-Glutamate <=> L-Glutamyl-tRNA(Glu). tRNA(Glu) + L-Glutamate + ATP <=> L-Glutamyl-tRNA(Glu) + Diphosphate + AMP (R05578, EC 6.1.1.17). Catalysed by glutamyl-tRNA synthetase: FAZ95_08875.
Step 2: L-Glutamyl-tRNA(Glu) <=> (S)-4-Amino-5-oxopentanoate. L-Glutamyl-tRNA(Glu) + NADPH + H+ <=> (S)-4-Amino-5-oxopentanoate + tRNA(Glu) + NADP+ (R04109, EC 1.2.1.70). Catalysed by glutamyl-tRNA reductase: FAZ95_19550.
Step 3: (S)-4-Amino-5-oxopentanoate <=> 5-Aminolevulinate. 5-Aminolevulinate <=> (S)-4-Amino-5-oxopentanoate (R02272, EC 5.4.3.8). Catalysed by glutamate-1-semialdehyde 2,1-aminomutase: hemL (FAZ95_16755), FAZ95_27835.
Step 4: 5-Aminolevulinate <=> Porphobilinogen. 2 5-Aminolevulinate <=> Porphobilinogen + 2 H2O (R00036, EC 4.2.1.24). Catalysed by porphobilinogen synthase: hemB (FAZ95_20040).
Step 5: Porphobilinogen <=> Hydroxymethylbilane. 4 Porphobilinogen + H2O <=> Hydroxymethylbilane + 4 Ammonia (R00084, EC 2.5.1.61). Catalysed by hydroxymethylbilane synthase: hemC (FAZ95_05050).
Step 6: Hydroxymethylbilane <=> Uroporphyrinogen III. Hydroxymethylbilane <=> Uroporphyrinogen III + H2O (R03165, EC 4.2.1.75). Catalysed by uroporphyrinogen III methyltransferase / synthase: hemDX (FAZ95_05055).
Step 7: Uroporphyrinogen III <=> Coproporphyrinogen III. Uroporphyrinogen III <=> Coproporphyrinogen III + 4 CO2 (R03197, EC 4.1.1.37). Catalysed by uroporphyrinogen decarboxylase: FAZ95_21505.
Step 8: Coproporphyrinogen III <=> Protoporphyrinogen IX. Coproporphyrinogen III + Oxygen <=> Protoporphyrinogen IX + 2 CO2 + 2 H2O (R03220, EC 1.3.3.3). Catalysed by coproporphyrinogen III oxidase: hemF (FAZ95_05765). Alternatively: Coproporphyrinogen III + 2 S-Adenosyl-L-methionine <=> Protoporphyrinogen IX + 2 CO2 + 2 L-Methionine + 2 5'-Deoxyadenosine (R06895, EC 1.3.98.3). Catalysed by oxygen-independent coproporphyrinogen III oxidase: FAZ95_12320, hemN (FAZ95_17030).
Step 9: Protoporphyrinogen IX <=> Protoporphyrin. Protoporphyrinogen IX + 3 Acceptor <=> Protoporphyrin + 3 Reduced acceptor (R12605, EC 1.3.99.-). Catalysed by protoporphyrinogen IX oxidase: FAZ95_18840.
Step 10: Protoporphyrin <=> Heme. Protoporphyrin + Fe2+ <=> Heme + 2 H+ (R00310, EC 4.98.1.1). Catalysed by protoporphyrin/coproporphyrin ferrochelatase: FAZ95_18435.

Lysine biosynthesis, succinyl-DAP pathway, aspartate => lysine (module M00016, complete in this genome):
Step 1: L-Aspartate <=> 4-Phospho-L-aspartate. ATP + L-Aspartate <=> ADP + 4-Phospho-L-aspartate (R00480, EC 2.7.2.4). Catalysed by aspartate kinase: FAZ95_08820.
Step 2: 4-Phospho-L-aspartate <=> L-Aspartate 4-semialdehyde. L-Aspartate 4-semialdehyde + Orthophosphate + NADP+ <=> 4-Phospho-L-aspartate + NADPH + H+ (R02291, EC 1.2.1.11). Catalysed by aspartate-semialdehyde dehydrogenase: asd (FAZ95_37705).
Step 3: L-Aspartate 4-semialdehyde <=> (2S,4S)-4-Hydroxy-2,3,4,5-tetrahydrodipicolinate. L-Aspartate 4-semialdehyde + Pyruvate <=> (2S,4S)-4-Hydroxy-2,3,4,5-tetrahydrodipicolinate + H2O (R10147, EC 4.3.3.7). Catalysed by 4-hydroxy-tetrahydrodipicolinate synthase: FAZ95_28505, FAZ95_35285, FAZ95_35390.
Step 4: (2S,4S)-4-Hydroxy-2,3,4,5-tetrahydrodipicolinate <=> 2,3,4,5-Tetrahydrodipicolinate. 2,3,4,5-Tetrahydrodipicolinate + NAD+ + H2O <=> (2S,4S)-4-Hydroxy-2,3,4,5-tetrahydrodipicolinate + NADH + H+ (R04198, EC 1.17.1.8). Catalysed by 4-hydroxy-tetrahydrodipicolinate reductase: dapB (FAZ95_18875). Alternatively: 2,3,4,5-Tetrahydrodipicolinate + NADP+ + H2O <=> (2S,4S)-4-Hydroxy-2,3,4,5-tetrahydrodipicolinate + NADPH + H+ (R04199, EC 1.17.1.8). Catalysed by 4-hydroxy-tetrahydrodipicolinate reductase: dapB.
Step 5: 2,3,4,5-Tetrahydrodipicolinate <=> N-Succinyl-2-L-amino-6-oxoheptanedioate. Succinyl-CoA + 2,3,4,5-Tetrahydrodipicolinate + H2O <=> CoA + N-Succinyl-2-L-amino-6-oxoheptanedioate (R04365, EC 2.3.1.117). Catalysed by 2,3,4,5-tetrahydropyridine-2,6-dicarboxylate N-succinyltransferase: dapD (FAZ95_09045).
Step 6: N-Succinyl-2-L-amino-6-oxoheptanedioate <=> N-Succinyl-LL-2,6-diaminoheptanedioate. N-Succinyl-LL-2,6-diaminoheptanedioate + 2-Oxoglutarate <=> N-Succinyl-2-L-amino-6-oxoheptanedioate + L-Glutamate (R04475, EC 2.6.1.17). Catalysed by acetylornithine/N-succinyldiaminopimelate aminotransferase: FAZ95_04505.
Step 7: N-Succinyl-LL-2,6-diaminoheptanedioate <=> LL-2,6-Diaminoheptanedioate. N-Succinyl-LL-2,6-diaminoheptanedioate + H2O <=> Succinate + LL-2,6-Diaminoheptanedioate (R02734, EC 3.5.1.18). Catalysed by succinyl-diaminopimelate desuccinylase: dapE (FAZ95_09035).
Step 8: LL-2,6-Diaminoheptanedioate <=> meso-2,6-Diaminoheptanedioate (R02735, EC 5.1.1.7). Catalysed by diaminopimelate epimerase: dapF (FAZ95_21110).
Step 9: meso-2,6-Diaminoheptanedioate <=> L-Lysine. meso-2,6-Diaminoheptanedioate <=> L-Lysine + CO2 (R00451, EC 4.1.1.20). Catalysed by diaminopimelate decarboxylase: lysA (FAZ95_20005).

Cobalamin biosynthesis, cobyrinate a,c-diamide => cobalamin (module M00122, complete in this genome):
Step 1: Cob(II)yrinate a,c diamide <=> Adenosyl cobyrinate a,c diamide. 2 ATP + 2 Cob(II)yrinate a,c diamide + [Reduced NADPH---hemoprotein reductase] <=> 2 Triphosphate + 2 Adenosyl cobyrinate a,c diamide + [Oxidized NADPH---hemoprotein reductase] (R12184, EC 2.5.1.17). Catalysed by cob(I)alamin adenosyltransferase: FAZ95_18480; cob(I)alamin adenosyltransferase: cobO (FAZ95_24490).
Step 2: Adenosyl cobyrinate a,c diamide <=> Adenosyl cobyrinate hexaamide. Adenosyl cobyrinate a,c diamide + 4 L-Glutamine + 4 ATP + 4 H2O <=> Adenosyl cobyrinate hexaamide + 4 L-Glutamate + 4 Orthophosphate + 4 ADP (R05225, EC 6.3.5.10). Catalysed by adenosylcobyric acid synthase: FAZ95_04905.
Step 3: Adenosyl cobyrinate hexaamide <=> Adenosyl cobinamide. ATP + Adenosyl cobyrinate hexaamide + (R)-1-Aminopropan-2-ol <=> ADP + Orthophosphate + Adenosyl cobinamide (R07302, EC 6.3.1.10). Catalysed by cobalamin biosynthesis protein CobC: FAZ95_04890; adenosylcobinamide-phosphate synthase: FAZ95_04895, FAZ95_16065.
Step 4: Adenosyl cobinamide <=> Adenosyl cobinamide phosphate. Adenosyl cobinamide + ATP <=> Adenosyl cobinamide phosphate + ADP (R05221, EC 2.7.1.156). Catalysed by adenosylcobinamide kinase / adenosylcobinamide-phosphate guanylyltransferase: cobU (FAZ95_04900). Alternatively: Adenosyl cobinamide + GTP <=> Adenosyl cobinamide phosphate + GDP (R06558, EC 2.7.1.156). Catalysed by adenosylcobinamide kinase / adenosylcobinamide-phosphate guanylyltransferase: cobU.
- Alternative to steps 3-4: Adenosyl cobyrinate hexaamide <=> Adenosyl cobinamide phosphate. Adenosyl cobyrinate hexaamide + D-1-Aminopropan-2-ol O-phosphate + ATP <=> Adenosyl cobinamide phosphate + ADP + Orthophosphate (R06529, EC 6.3.1.10). Catalysed by cobalamin biosynthesis protein CobC: FAZ95_04890; adenosylcobinamide-phosphate synthase: FAZ95_04895, FAZ95_16065.
Step 5: Adenosyl cobinamide phosphate <=> Adenosine-GDP-cobinamide. Adenosyl cobinamide phosphate + GTP <=> Adenosine-GDP-cobinamide + Diphosphate (R05222, EC 2.7.7.62). Catalysed by adenosylcobinamide kinase / adenosylcobinamide-phosphate guanylyltransferase: cobU.
Step 6: New starting compound: Dimethylbenzimidazole <=> N1-(5-Phospho-alpha-D-ribosyl)-5,6-dimethylbenzimidazole. Nicotinate D-ribonucleotide + Dimethylbenzimidazole <=> Nicotinate + N1-(5-Phospho-alpha-D-ribosyl)-5,6-dimethylbenzimidazole + H+ (R04148, EC 2.4.2.21). Catalysed by nicotinate-nucleotide--dimethylbenzimidazole phosphoribosyltransferase: cobT (FAZ95_04870).
Step 7: N1-(5-Phospho-alpha-D-ribosyl)-5,6-dimethylbenzimidazole <=> alpha-Ribazole. N1-(5-Phospho-alpha-D-ribosyl)-5,6-dimethylbenzimidazole + H2O <=> alpha-Ribazole + Orthophosphate (R04594, EC 3.1.3.73). Catalysed by alpha-ribazole phosphatase: FAZ95_04880.
Step 8: Adenosine-GDP-cobinamide + alpha-Ribazole <=> Cobamide coenzyme. Cobamide coenzyme + GMP <=> Adenosine-GDP-cobinamide + alpha-Ribazole (R05223, EC 2.7.8.26). Catalysed by adenosylcobinamide-GDP ribazoletransferase: FAZ95_04875.

De novo purine biosynthesis, PRPP + glutamine => IMP (module M00048, complete in this genome):
Step 1: 5-Phospho-alpha-D-ribose 1-diphosphate + L-Glutamine <=> 5-Phosphoribosylamine. 5-Phosphoribosylamine + Diphosphate + L-Glutamate <=> L-Glutamine + 5-Phospho-alpha-D-ribose 1-diphosphate + H2O (R01072, EC 2.4.2.14). Catalysed by amidophosphoribosyltransferase: purF (FAZ95_37650).
Step 2: 5-Phosphoribosylamine <=> 5'-Phosphoribosylglycinamide. ATP + 5-Phosphoribosylamine + Glycine <=> ADP + Orthophosphate + 5'-Phosphoribosylglycinamide (R04144, EC 6.3.4.13). Catalysed by phosphoribosylamine---glycine ligase: purD (FAZ95_05770).
Step 3: 5'-Phosphoribosylglycinamide <=> 5'-Phosphoribosyl-N-formylglycinamide. Formate + ATP + 5'-Phosphoribosylglycinamide <=> ADP + Orthophosphate + 5'-Phosphoribosyl-N-formylglycinamide (R06974, EC 6.3.1.21). Catalysed by phosphoribosylglycinamide formyltransferase 2: purT (FAZ95_05640).
Step 4: 5'-Phosphoribosyl-N-formylglycinamide <=> 2-(Formamido)-N1-(5'-phosphoribosyl)acetamidine. ATP + 5'-Phosphoribosyl-N-formylglycinamide + L-Glutamine + H2O <=> ADP + Orthophosphate + 2-(Formamido)-N1-(5'-phosphoribosyl)acetamidine + L-Glutamate (R04463, EC 6.3.5.3). Catalysed by phosphoribosylformylglycinamidine synthase: purL (FAZ95_11270).
